One subsystem of iRJ1321_auto (svooss/iSO1949_N_oceanica-GEM), a genome-scale metabolic model of an organism or community that the file does not name: 32 reactions and 32 genes.

reaction | equation | compartment | EC | gene rule | PMID
methylglutaconyl-coa hydratase | (S)-3-Hydroxy-3-methylglutaryl-CoA <-> Water + 3-Methylglutaconyl-CoA | mitochondrion | - | Naga_100196g7 or Naga_100006g36 or Naga_100268g10 or Naga_100267g8 | -
methylmalonyl-coa mutase | L-Methylmalonyl-CoA <-> Succinyl coenzyme A | mitochondrion | 5.4.99.2 | Naga_100001g107 | -
3-oxoacid coa-transferase | Succinyl coenzyme A + Acetoacetate <-> Succinate + Acetoacetyl coenzyme A | mitochondrion | 2.8.3.5 | Naga_100584g5 or Naga_101253g2 | -
3-hydroxy-2-methylbutyryl-coa dehydrogenase | Nicotinamide adenine dinucleotide + (2S,3S)-3-Hydroxy-2-methylbutanoyl-CoA <-> Proton + Reduced nicotinamide adenine dinucleotide + 2-Methylacetoacetyl-CoA | mitochondrion | 1.1.1.178 | Naga_100116g18 | -
Isobutyryl-CoA dehydrogenase | Flavin adenine dinucleotide + 2-Methylpropanoyl-CoA -> FADH2 + 2-Methylprop-2-enoyl-CoA | chloroplast | 1.3.8.1 | - | -
Isobutyryl-CoA dehydrogenase | Flavin adenine dinucleotide + 2-Methylpropanoyl-CoA -> FADH2 + 2-Methylprop-2-enoyl-CoA | mitochondrion | 1.3.8.1 | - | -
acetolactate synthase | Proton + Pyruvate + 2-Oxobutanoate -> Carbon dioxide + (S)-2-Aceto-2-hydroxybutanoate | chloroplast | 2.2.1.6 | Naga_1Chloroplast14 | -
ketol-acid reductoisomerase | Proton + Reduced nicotinamide adenine dinucleotide phosphate + (S)-2-Aceto-2-hydroxybutanoate -> Nicotinamide adenine dinucleotide phosphate + (R)-2,3-Dihydroxy-3-methylpentanoate | chloroplast | 1.1.1.86 | Naga_100208g4 | -
dihydroxy-acid dehydratase | (R)-2,3-Dihydroxy-3-methylpentanoate -> Water + (S)-3-Methyl-2-oxopentanoic acid | chloroplast | 4.2.1.9 | Naga_101158g1 or Naga_100014g23 or Naga_100003g164 | -
branched-chain-amino-acid transaminase | L-Glutamate + (S)-3-Methyl-2-oxopentanoic acid -> 2-Oxoglutarate + L-Isoleucine | chloroplast | 2.6.1.42 | Naga_100516g1 or Naga_100158g12 | -
ketol-acid reductoisomerase | Proton + Reduced nicotinamide adenine dinucleotide phosphate + (S)-2-Acetolactate -> Nicotinamide adenine dinucleotide phosphate + 2,3-Dihydroxy-3-methylbutanoate | chloroplast | 1.1.1.86 | Naga_100208g4 | -
dihydroxy-acid dehydratase | 2,3-Dihydroxy-3-methylbutanoate -> Water + 3-Methyl-2-oxobutanoic acid | chloroplast | 4.2.1.9 | Naga_101158g1 or Naga_100014g23 or Naga_100003g164 | -
branched-chain-amino-acid transaminase | L-Glutamate + 3-Methyl-2-oxobutanoic acid -> 2-Oxoglutarate + L-Valine | chloroplast | 2.6.1.42 | Naga_100516g1 or Naga_100158g12 | -
hydroxymethylglutaryl-coa lyase | (S)-3-Hydroxy-3-methylglutaryl-CoA -> Acetyl coenzyme A + Acetoacetate | mitochondrion | 4.1.3.4 | Naga_100051g11 or Naga_100002g74 | -
hydroxymethylglutaryl-coa synthase | Water + Acetyl coenzyme A + Acetoacetyl coenzyme A -> Proton + Coenzyme A + (S)-3-Hydroxy-3-methylglutaryl-CoA | cytoplasm | 2.3.3.10 | Naga_100018g56 | -
3-isopropylmalate dehydratase | Water + 2-Isopropylmaleate -> (2S)-2-Hydroxy-2-isopropylsuccinic acid | cytoplasm | 4.2.1.33 | Naga_100877g4 or Naga_100048g8 | -
3-isopropylmalate dehydratase | (2S)-2-Hydroxy-2-isopropylsuccinic acid <-> (2R,3S)-3-Isopropylmalate | cytoplasm | 4.2.1.33 | Naga_100048g8 or Naga_100877g4 | -
3-isopropylmalate dehydrogenase | Nicotinamide adenine dinucleotide + (2R,3S)-3-Isopropylmalate -> Proton + Reduced nicotinamide adenine dinucleotide + 3-Carboxy-4-methyl-2-oxopentanoate | cytoplasm | 1.1.1.85 | Naga_101273g1 | -
SPONTANEOUS | Proton + 3-Carboxy-4-methyl-2-oxopentanoate -> Carbon dioxide + 4-Methyl-2-oxopentanoate | cytoplasm | - | - | -
branched-chain-amino-acid transaminase | L-Glutamate + 4-Methyl-2-oxopentanoate <-> 2-Oxoglutarate + L-Leucine | cytoplasm | 2.6.1.42 | Naga_100516g1 or Naga_100158g12 | -
3-isopropylmalate dehydrogenase | Nicotinamide adenine dinucleotide + (2R,3S)-3-Isopropylmalate -> Reduced nicotinamide adenine dinucleotide + Carbon dioxide + 4-Methyl-2-oxopentanoate | cytoplasm | 1.1.1.85 | Naga_101273g1 | -
2-Isopropylmalate hydro-lyase | Water + 2-Isopropylmaleate -> (2R,3S)-3-Isopropylmalate | cytoplasm | 4.2.1.33 | Naga_100877g4 or Naga_100048g8 | -
methylcrotonoyl-coa carboxylase | Adenosine 5-triphosphate + Bicarbonate + 3-Methylbut-2-enoyl-CoA -> Adenosine 5-diphosphate + Orthophosphate + Proton + 3-Methylglutaconyl-CoA | mitochondrion | 6.4.1.4 | Naga_100053g29 or Naga_100198g5 or Naga_100079g2 | -
propionyl-coa carboxylase | Adenosine 5-triphosphate + Bicarbonate + Propionyl-CoA -> Adenosine 5-diphosphate + Orthophosphate + Proton + (S)-Methylmalonyl-coenzyme A | mitochondrion | 6.4.1.3 | Naga_100061g16 or Naga_100198g5 or Naga_100079g2 or Naga_100605g1 | -
dihydroxy-acid dehydratase | 2,3-Dihydroxy-3-methylbutanoate -> Water + 3-Methyl-2-oxobutanoic acid | cytoplasm | 4.2.1.9 | Naga_101158g1 or Naga_100014g23 or Naga_100003g164 | -
2-isopropylmalate synthase | Water + Acetyl coenzyme A + 3-Methyl-2-oxobutanoic acid -> Proton + Coenzyme A + (2S)-2-Hydroxy-2-isopropylsuccinic acid | cytoplasm | 2.3.3.13 | Naga_100095g11 | -
branched-chain-amino-acid transaminase | L-Glutamate + 3-Methyl-2-oxobutanoic acid -> 2-Oxoglutarate + L-Valine | cytoplasm | 2.6.1.42 | Naga_100516g1 or Naga_100158g12 | -
dihydroxy-acid dehydratase | (R)-2,3-Dihydroxy-3-methylpentanoate -> Water + (S)-3-Methyl-2-oxopentanoic acid | cytoplasm | 4.2.1.9 | Naga_101158g1 or Naga_100014g23 or Naga_100003g164 | -
branched-chain-amino-acid transaminase | L-Glutamate + (S)-3-Methyl-2-oxopentanoic acid -> 2-Oxoglutarate + L-Isoleucine | cytoplasm | 2.6.1.42 | Naga_100516g1 or Naga_100158g12 | -
3-hydroxyisobutyrate dehydrogenase | Nicotinamide adenine dinucleotide + (S)-3-Hydroxyisobutyrate -> Proton + Reduced nicotinamide adenine dinucleotide + (S)-Methylmalonate semialdehyde | cytoplasm | 1.1.1.31 | Naga_100039g13 or Naga_100643g2 or Naga_100721g4 or Naga_100008g119 or Naga_100036g47 | -
3-hydroxyisobutyrate dehydrogenase | Nicotinamide adenine dinucleotide + (S)-3-Hydroxyisobutyrate -> Proton + Reduced nicotinamide adenine dinucleotide + (S)-Methylmalonate semialdehyde | mitochondrion | 1.1.1.31 | Naga_100039g13 or Naga_100643g2 or Naga_100721g4 or Naga_100008g119 or Naga_100036g47 | -
branched-chain-amino-acid transaminase | L-Glutamate + 3-Methyl-2-oxobutanoic acid -> 2-Oxoglutarate + L-Valine | mitochondrion | 2.6.1.42 | Naga_100516g1 or Naga_100158g12 | -

Subsystem: Amino acid metabolism: Valine, leucine and isoleucine biosynthesis